Citrate cycle (TCA cycle) - Rhodococcus sp. DMU1
KEGG pathway rhdm00020
Organism: Rhodococcus sp. DMU1 (Prokaryotes > Bacteria > Actinomycetota > Rhodococcus)
The steps and any description are KEGG's general ones. This genome's genes are matched to them by orthology.
Only part of this genome's gene assignments is listed here.
Class: Metabolism > Carbohydrate metabolism

[Citrate cycle, second carbon oxidation, 2-oxoglutarate => oxaloacetate (module M00011, complete in this genome)]
(1) 2-Oxoglutarate + Enzyme N6-(lipoyl)lysine => [Dihydrolipoyllysine-residue succinyltransferase] S-succinyldihydrolipoyllysine. Reaction R00621 then R03316 or R01700.
(2) [Dihydrolipoyllysine-residue succinyltransferase] S-succinyldihydrolipoyllysine <=> Succinyl-CoA + Enzyme N6-(dihydrolipoyl)lysine. Reaction R02570.
(3) Enzyme N6-(dihydrolipoyl)lysine <=> Enzyme N6-(lipoyl)lysine. Enzyme N6-(dihydrolipoyl)lysine + NAD+ <=> Enzyme N6-(lipoyl)lysine + NADH + H+ (R07618, EC 1.8.1.4). Catalysed by dihydrolipoyl dehydrogenase: lpdA (HFP48_20425), lpdA (HFP48_22840).
(4) Succinyl-CoA <=> Succinate. ATP + Succinate + CoA <=> ADP + Orthophosphate + Succinyl-CoA (R00405, EC 6.2.1.5). Catalysed by succinyl-CoA synthetase alpha subunit: sucD (HFP48_07515); succinyl-CoA synthetase beta subunit: sucC (HFP48_07510).
(5) Succinate <=> Fumarate. Quinone + Succinate <=> Hydroquinone + Fumarate (R02164, EC 1.3.5.1). Catalysed by succinate dehydrogenase flavoprotein subunit: HFP48_15570.
(6) Fumarate <=> (S)-Malate. (S)-Malate <=> Fumarate + H2O (R01082, EC 4.2.1.2). Catalysed by fumarate hydratase, class I: HFP48_08890.
(7) (S)-Malate => Oxaloacetate. Reaction R00342 or R00361.

[Pyruvate oxidation, pyruvate => acetyl-CoA (module M00307, complete in this genome)]
(1) Pyruvate + Thiamin diphosphate => 2-(alpha-Hydroxyethyl)thiamine diphosphate. Pyruvate + Thiamin diphosphate <=> 2-(alpha-Hydroxyethyl)thiamine diphosphate + CO2 (R00014, EC 1.2.4.1). Catalysed by pyruvate dehydrogenase E1 component subunit alpha: pdhA (HFP48_15280).
(2) 2-(alpha-Hydroxyethyl)thiamine diphosphate + Enzyme N6-(lipoyl)lysine <=> [Dihydrolipoyllysine-residue acetyltransferase] S-acetyldihydrolipoyllysine + Thiamin diphosphate (R03270, EC 1.2.4.1). Catalysed by pyruvate dehydrogenase E1 component subunit alpha: pdhA.
(3) [Dihydrolipoyllysine-residue acetyltransferase] S-acetyldihydrolipoyllysine <=> Acetyl-CoA + Enzyme N6-(dihydrolipoyl)lysine. Reaction R02569.
- Alternative to steps 1-3: Pyruvate => Acetyl-CoA. Pyruvate + CoA + NAD+ <=> Acetyl-CoA + CO2 + NADH + H+ (R00209, EC 1.2.1.104). Catalysed by pyruvate dehydrogenase E1 component subunit alpha: pdhA; dihydrolipoyl dehydrogenase: lpdA. Alternatively: 2 Reduced ferredoxin + Acetyl-CoA + CO2 + 2 H+ <=> 2 Oxidized ferredoxin + Pyruvate + CoA (R01196, EC 1.2.7.1). Catalysed by pyruvate-ferredoxin/flavodoxin oxidoreductase: nifJ (HFP48_24330). Alternatively: Pyruvate + CoA + Oxidized flavodoxin <=> Acetyl-CoA + CO2 + Reduced flavodoxin (R10866, EC 1.2.8.1). Catalysed by pyruvate-ferredoxin/flavodoxin oxidoreductase: nifJ.
(4) Enzyme N6-(dihydrolipoyl)lysine <=> Enzyme N6-(lipoyl)lysine. Reaction R07618 (lpdA), as in step 3 of module M00011.

[Citrate cycle, first carbon oxidation, oxaloacetate => 2-oxoglutarate (module M00010, complete in this genome)]
(1) Oxaloacetate + Acetyl-CoA <=> Citrate. Citrate + CoA <=> Acetyl-CoA + H2O + Oxaloacetate (R00351, EC 2.3.3.1). Catalysed by citrate synthase: HFP48_30345.
(2) Citrate <=> Isocitrate. Reaction R01325 then R01900 or R01324.
(3) Isocitrate => 2-Oxoglutarate. Isocitrate + NADP+ <=> Oxalosuccinate + NADPH + H+ (R01899, EC 1.1.1.42). Catalysed by isocitrate dehydrogenase: HFP48_18245, HFP48_31135. Then: Oxalosuccinate <=> 2-Oxoglutarate + CO2 (R00268, EC 1.1.1.42). Catalysed by isocitrate dehydrogenase: HFP48_18245, HFP48_31135. Alternatively: Isocitrate + NADP+ <=> 2-Oxoglutarate + CO2 + NADPH + H+ (R00267, EC 1.1.1.42). Catalysed by isocitrate dehydrogenase: HFP48_18245, HFP48_31135.

[Modules complete in this genome]
- Citrate cycle, first carbon oxidation, oxaloacetate => 2-oxoglutarate (M00010)
- Citrate cycle, second carbon oxidation, 2-oxoglutarate => oxaloacetate (M00011)
- Gluconeogenesis, oxaloacetate => fructose-6P (M00003)
- Pyruvate oxidation, pyruvate => acetyl-CoA (M00307)
